Reactions with no subsystem in Acinetobacter baumannii ABNIH3
Subsystem of AGORA2 Acinetobacter baumannii ABNIH3, a genome-scale metabolic model of Acinetobacter baumannii ABNIH3, version 2.01. It holds 19 reactions and 7 genes.

reaction | equation | compartment | EC | gene rule | PMID
ATP synthase (four protons for one ATP), periplasmatic | ADP [cytosol] + 4 H+ [periplasm] + phosphate [cytosol] -> ATP [cytosol] + H2O [cytosol] + 3 H+ [cytosol] | several | - | - | -
cytochrome oxidase bd (ubiquinol-8: 2 protons), periplasmatic | 2 H+ [cytosol] + 0.5 O2 [cytosol] + Ubiquinol-8 [cytosol] -> H2O [cytosol] + 2 H+ [periplasm] + Ubiquinone-8 [cytosol] | several | - | - | -
FMNH2-dependent monooxygenase | Reduced FMN + Isethionic acid + O2 -> FMN + glycolaldehyde + H2O + H+ + Sulfite | cytosol | 1.14.14.5 | ABNIH3_RS25665 | -
FMNH2-dependent monooxygenase (methanesulfonate) | Reduced FMN + methanesulfonate + O2 -> formaldehyde + FMN + H2O + H+ + Sulfite | cytosol | 1.14.14.34, 1.14.14.5, 1.14.14. | ABNIH3_RS25665 | -
FMNH2-dependent monooxygenase (ethanesulfonate) | ethanesulfonate + Reduced FMN + O2 -> Acetaldehyde + FMN + H2O + H+ + Sulfite | cytosol | - | ABNIH3_RS25665 | -
FMNH2-dependent monooxygenase (butanesulfonate) | butanesulfonate + Reduced FMN + O2 -> Butanal + FMN + H2O + H+ + Sulfite | cytosol | 1.14.14.5 | ABNIH3_RS25665 | -
FMN-dependent monooxygenase (hexanesulfonate) | Reduced FMN + hexanesulfonate + O2 -> FMN + H2O + H+ + hexanal + Sulfite | cytosol | - | ABNIH3_RS25665 | -
FMNH2-dependent monooxygenase (sulfoacetate) | Reduced FMN + O2 + sulfoacetate -> FMN + glyoxylate + H2O + H+ + Sulfite | cytosol | - | ABNIH3_RS25665 | -
ferredoxin oxidoreductase | Reduced ferredoxin + NADP+ <-> Oxidized ferredoxin + H+ + NADPH | cytosol | 1.18.1.2 | ABNIH3_RS24200 or ABNIH3_RS35645 | -
hydrogenase (ubiquinone-8: 2 protons), periplasmatic | Hydrogen [cytosol] + 2 H+ [cytosol] + Ubiquinone-8 [cytosol] -> 2 H+ [periplasm] + Ubiquinol-8 [cytosol] | several | - | - | -
NADH dehydrogenase (ubiquinone-8 ) | H+ + NADH + Ubiquinone-8 -> NAD+ + Ubiquinol-8 | cytosol | 1.6.5.3 | ABNIH3_RS27750 or ABNIH3_RS29965 | -
NADH dehydrogenase (ubiquinone-8 & 3.5 protons), periplasmatic | 4.5 H+ [cytosol] + NADH [cytosol] + Ubiquinone-8 [cytosol] -> 3.5 H+ [periplasm] + NAD+ [cytosol] + Ubiquinol-8 [cytosol] | several | - | - | -
NADH dehydrogenase (demethylmenaquinone-8 & 0 protons) | 2-Demethylmenaquinone 8 + H+ + NADH -> 2-Demethylmenaquinol 8 + NAD+ | cytosol | 1.6.5.3 | ABNIH3_RS27750 or ABNIH3_RS29965 | -
nitrite Reductase (NADH) | 5 H+ + 3 NADH + Nitrite -> 2 H2O + 3 NAD+ + Ammonium | cytosol | 1.7.1.15 | 992404.3.1438_49.peg or 992404.3.1439_49.peg | -
Nitrite reductase (NADP) | 5 H+ + 3 NADPH + Nitrite -> 2 H2O + 3 NADP+ + Ammonium | cytosol | 1.7.1.4 | 992404.3.1438_49.peg or 992404.3.1439_49.peg | -
Cytochrome oxidase, proton pump (Menaquinol), periplasmatic | 4 H+ [cytosol] + Menaquinol 8 [cytosol] + 0.5 O2 [cytosol] -> H2O [cytosol] + 4 H+ [periplasm] + Menaquinone 8 [cytosol] | several | - | - | -
NADH dehydrogenase (menaquinone-8 & 0 protons) | H+ + Menaquinone 8 + NADH -> Menaquinol 8 + NAD+ | cytosol | 1.6.5.3 | ABNIH3_RS27750 or ABNIH3_RS29965 | -
cytochrome oxidase bd (menaquinol-8: 2 protons), periplasmatic | 2 H+ [cytosol] + Menaquinol 8 [cytosol] + 0.5 O2 [cytosol] -> H2O [cytosol] + 2 H+ [periplasm] + Menaquinone 8 [cytosol] | several | - | - | -
bio1 | 0.0030965 10-Formyltetrahydrofolate + 0.0030965 2-Demethylmenaquinone 8 + 0.0030965 5-Methyltetrahydrofolate + 0.0030965 acyl carrier protein + 0.025011 Peptidoglycan polymer (n subunits) + 0.0030965 Adenosylcobalamin + 0.42793 L-alanine + 0.0030965 S-Adenosyl-L-methionine + 0.2467 L-arginine + 0.20083 L-asparagine + 0.20083 L-aspartate + 40.1102 ATP + 0.0030965 calcium(2+) + 0.0030965 Chloride + 0.010648 cardiolipin (tetraoctadecanoyl, n-C18:0) + 0.010648 cardiolipin (14-methyl-hexadecanoyl, anteiso-C17) + 0.010648 cardiolipin (15-methyl-hexadecanoyl, iso-C17) + 0.0030965 CoA + 0.0030965 Co2+ + 0.025011 core oligosaccharide lipid A + 0.084104 CTP + 0.0030965 Cu2+ + 0.076147 L-cysteine + 0.019515 dATP + 0.01253 dCTP + 0.01253 dGTP + DNA replication + 0.02504 dTDP-L-rhamnose + 0.019515 dTTP + 0.0030965 FAD + 0.0030965 Fe2+ + 0.0030965 Fe3+ + 0.21909 L-glutamine + 0.21909 L-glutamate + 0.50987 Glycine + 0.0030965 Reduced glutathione + 0.13541 GTP + 35.5403 H2O + 0.079264 L-histidine + 0.2418 L-isoleucine + 0.0030965 potassium + 0.02504 KDO(2)-lipid IV(A) with laurate + 0.37539 L-leucine + 0.28544 L-lysine + 0.1278 L-methionine + 0.0030965 magnesium + 0.0030965 Mn2+ + 0.0030965 Menaquinone 8 + 0.0030965 NAD+ + 0.0030965 NADP+ + 0.010648 phosphatidylethanolamine (dioctadecanoyl, n-C18:0) + 0.010648 Phosphatidylethanolamine (14-methyl-hexadecanoyl, anteiso-C17) + 0.010648 Phosphatidylethanolamine (15-methyl-hexadecanoyl, iso-C17) + 0.010648 Phosphatidylglycerol (dioctadecanoyl, n-C18:0) + 0.010648 Phosphatidylglycerol (14-methyl-hexadecanoyl, anteiso-C17) + 0.010648 Phosphatidylglycerol (15-methyl-hexadecanoyl, iso-C17) + 0.15452 L-phenylalanine + 0.0030965 Protoheme + 0.18435 L-proline + Protein biosynthesis + 0.0030965 Putrescine + 0.0030965 Pyridoxal 5-phosphate + 0.0030965 Ubiquinone-8 + 0.0030965 Riboflavin + RNA transcription + 0.17946 L-serine + 0.0030965 Siroheme + 0.0030965 sulfate + 0.0030965 Spermidine + 0.0030965 5,6,7,8-Tetrahydrofolate + 0.0030965 Thiamine diphosphate + 0.21107 L-threonine + 0.047202 L-tryptophan + 0.12068 L-tyrosine + 0.025011 Undecaprenyl diphosphate + 0.090832 UTP + 0.35223 L-valine + 0.0030965 Zinc -> 0.025011 Peptidoglycan polymer (n-1 subunits) + 40 ADP + 0.0030965 apoprotein + Produced biomass + 0.0030965 Cobinamide + 0.0030965 5,6-Dimethylbenzimidazole + 40 H+ + 39.9969 phosphate + 0.48461 Diphosphate | cytosol | - | - | -